One subsystem of Path2Models BMID000000142450, a genome-scale metabolic model of Lactococcus garvieae (strain Lg2): 7 reactions and 7 genes.
The model assigns no subsystems; reactions are grouped by the KEGG pathway of their KEGG reaction, so a group may be only a fragment of its pathway. Arrows are two-way because the pipeline did not curate directions.

1. ATP:D-glucose 6-phosphotransferase, EC 2.7.1.1, 2.7.1.2
   H(+) + beta-D-glucose 6-phosphate(2-) + ADP <-> ATP + D-glucopyranose  (intracellular)
   Genes: LCGL_1758

2. 1D-myo-Inositol 3-phosphate phosphohydrolase, EC 3.1.3.25
   H2O + 1D-myo-inositol 3-phosphate(2-) <-> myo-inositol + phosphate  (intracellular)
   Genes: LCGL_0337

3. dTDP-6-deoxy-L-talose:NADP+ 4-oxidoreductase, EC 1.1.1.133, 1.1.1.134
   H(+) + dTDP-4-dehydro-6-deoxy-L-mannose(2-) + NADPH <-> NADP(+) + dTDP-6-deoxy-beta-L-mannose  (intracellular)
   Genes: LCGL_0113

4. dTDP-4-dehydro-6-deoxy-D-glucose 3,5-epimerase, EC 5.1.3.13
   dTDP-4-dehydro-6-deoxy-L-mannose(2-) <-> dTDP-4-dehydro-6-deoxy-alpha-D-glucose  (intracellular)
   Genes: LCGL_0110

5. dTDPglucose 4,6-hydro-lyase, EC 4.2.1.46
   H2O + dTDP-4-dehydro-6-deoxy-alpha-D-glucose <-> dTDP-alpha-D-glucose  (intracellular)
   Genes: LCGL_0112

6. dTTP:alpha-D-glucose-1-phosphate thymidylyltransferase, EC 2.7.7.24, 2.7.7.33
   H(+) + diphosphate(3-) + dTDP-alpha-D-glucose <-> H(+) + dTTP(3-) + alpha-D-glucose 1-phosphate(2-)  (intracellular)
   Genes: LCGL_0109

7. alpha-D-Glucose 1-phosphate 1,6-phosphomutase, EC 5.4.2.2, 5.4.2.5
   beta-D-glucose 6-phosphate(2-) <-> alpha-D-glucose 1-phosphate(2-)  (intracellular)
   Genes: LCGL_1596

Genes: LCGL_1758, LCGL_0337, LCGL_0113, LCGL_0110, LCGL_0112, LCGL_0109, LCGL_1596

Subsystem: Streptomycin biosynthesis